One subsystem of model_synecho (BioSystemsUM/biomeneco), a genome-scale metabolic model of an organism or community that the file does not name: 8 reactions and 7 genes.

reaction | equation | compartment | EC | gene rule | PMID
Phosphatidate + H2O => 1,2-Diacyl-sn-glycerol + Orthophosphate | Phosphatidate + H2O => 1,2-Diacyl-sn-glycerol + Orthophosphate | cytoplasmic | 6.3.2.17, 6.3.2.12 | WP_010872528.1 | -
ATP + 1,2-Diacyl-sn-glycerol => ADP + Phosphatidate | 1,2-Diacyl-sn-glycerol + ATP => ADP + Phosphatidate + H+ | cytoplasmic | 2.7.1.107 | WP_010873505.1 | -
Phosphatidate + CoA => 1-Acyl-sn-glycerol 3-phosphate + Acyl-CoA | Phosphatidate + CoA => Acyl-CoA + 1-Acyl-sn-glycerol 3-phosphate | cytoplasmic | 2.3.1.51 | WP_010873224.1 | -
Acyl phosphate + sn-Glycerol 3-phosphate <=> 1-Acyl-sn-glycerol 3-phosphate + Orthophosphate | Acyl phosphate + sn-Glycerol 3-phosphate <=> Orthophosphate + 1-Acyl-sn-glycerol 3-phosphate + H+ | cytoplasmic | 2.3.1.275 | WP_010872624.1 | -
CTP + Phosphatidate => Diphosphate + CDP-diacylglycerol | CTP + Phosphatidate + H+ => CDP-diacylglycerol + Diphosphate | cytoplasmic | 2.7.7.41 | WP_010872218.1 | -
NADH + H+ + Glycerone phosphate => NAD+ + sn-Glycerol 3-phosphate | NADH + H+ + Glycerone phosphate => sn-Glycerol 3-phosphate + NAD+ | cytoplasmic | 1.1.1.8, 1.1.1.94 | WP_014407073.1 | -
sn-Glycerol 3-phosphate + FAD => Glycerone phosphate + FADH2 | FAD + sn-Glycerol 3-phosphate => FADH2 + Glycerone phosphate | cytoplasmic | 1.1.5.3 | WP_010872971.1 | -
NADPH + H+ + Glycerone phosphate => NADP+ + sn-Glycerol 3-phosphate | NADPH + H+ + Glycerone phosphate => NADP+ + sn-Glycerol 3-phosphate | cytoplasmic | 1.1.1.94 | WP_014407073.1 | -

Subsystem: Glycerophospholipid metabolism